One subsystem of iCN718 strain model 1096996.4, a genome-scale metabolic model of Acinetobacter baumannii strain 1096996.4: 14 reactions and 13 genes.

1. GTP cyclohydrolase I, EC 3.5.4.16
   GTP C10H12N5O14P3 + H2O -> 2-Amino-4-hydroxy-6-(erythro-1,2,3-trihydroxypropyl)dihydropteridine triphosphate + Formate + H+  (cytosol)
   Genes: ABAYE1113

2. 6-pyruvoyltetrahydropterin synthase, EC 4.2.3.12
   2-Amino-4-hydroxy-6-(erythro-1,2,3-trihydroxypropyl)dihydropteridine triphosphate -> 6-Pyruvoyl-5,6,7,8-tetrahydropterin + Inorganic triphosphate  (cytosol)
   Genes: ABAYE2067

3. Alkaline phosphatase  Dihydroneopterin, EC 3.1.3.1
   2-Amino-4-hydroxy-6-(erythro-1,2,3-trihydroxypropyl)dihydropteridine triphosphate + 3 H2O <-> Dihydroneopterin + 2 H+ + 3 Phosphate  (cytosol)
   Genes: ABAYE0811

4. Dihydroneopterin aldolase
   Dihydroneopterin <-> 2 Amino 4 hydroxy 6 hydroxymethyl 7 8 dihydropteridine C7H9N5O2 + Glycolaldehyde  (cytosol)
   Genes: ABAYE1417

5. 2-amino-4-hydroxy-6-hydroxymethyldihydropteridine diphosphokinase
   2 Amino 4 hydroxy 6 hydroxymethyl 7 8 dihydropteridine C7H9N5O2 + ATP C10H12N5O13P3 -> 2 Amino 4 hydroxy 6 hydroxymethyl 7 8 dihydropteridine diphosphate C7H8N5O8P2 + AMP C10H12N5O7P + H+  (cytosol)
   Genes: ABAYE1418 or ABAYE3176

6. DHPSSS
   2 Amino 4 hydroxy 6 hydroxymethyl 7 8 dihydropteridine diphosphate C7H8N5O8P2 + 4-Aminobenzoate -> Dihydropteroate  (cytosol)
   Genes: ABAYE0807

7. Dihydrofolate synthase, EC 6.3.2.12, 6.3.2.17
   ATP C10H12N5O13P3 + Dihydropteroate + L-Glutamate -> ADP C10H12N5O10P2 + 7,8-Dihydrofolate + H+ + Phosphate  (cytosol)
   Genes: ABAYE0615

8. Dihydropteroate synthase
   2 Amino 4 hydroxy 6 hydroxymethyl 7 8 dihydropteridine C7H9N5O2 + 4-Aminobenzoate -> Dihydropteroate + H2O  (cytosol)
   Genes: ABAYE0807

9. Dihydroneopterin monophosphate dephosphorylase, EC 3.6.1, 3.6.1.-
   Dihydroneopterin monophosphate + H2O -> Dihydroneopterin + Phosphate  (cytosol)
   Genes: ABAYE3429

10. 4-amino-4-deoxychorismate synthase, EC 2.6.1.85
   Chorismate + L-Glutamine -> 4-amino-4-deoxychorismate + L-Glutamate  (cytosol)
   Genes: ABAYE0931

11. 4-aminobenzoate synthase, EC 4.1.3.38
   4-amino-4-deoxychorismate -> 4-Aminobenzoate + H+ + Pyruvate  (cytosol)
   Genes: ABAYE3129

12. Dihydrofolate:NAD+ oxidoreductase, EC 1.5.1.3
   Folate + H+ + NADH -> 7,8-Dihydrofolate + NAD+  (cytosol)
   Genes: ABAYE3315 or ABAYE3644

13. 5,6,7,8-Tetrahydrofolate:NAD+ oxidoreductase, EC 1.5.1.3
   Folate + 2 H+ + 2 NADH -> 2 NAD+ + 5,6,7,8-Tetrahydrofolate  (cytosol)
   Genes: ABAYE3315 or ABAYE3644

14. 5,6,7,8-Tetrahydrofolate:NADP+ oxidoreductase, EC 1.5.1.3
   Folate + 2 H+ + 2 NADPH -> 2 NADP+ + 5,6,7,8-Tetrahydrofolate  (cytosol)
   Genes: ABAYE3315 or ABAYE3644

Subsystem: Folate biosynthesis